SRR22360819_bin.20 (ParkinsonLab/Chicken_microbiome): spermidine biosynthesis I
Organism: an organism or community that the file does not name
3 reactions and 1 gene.

1. S-Adenosylmethioninamine:putrescine 3-aminopropyltransferase (rxn01406_c0), EC 2.5.1.16
   Putrescine + S-Adenosylmethioninamine ⇌ H+ + 5-Methylthioadenosine + Spermidine  (cytosol)
   Genes: k141_16136_451_1293
   KEGG R01920; MetaNetX MNXR95860

2. S-adenosylmethioninamine:spermidine 3-aminopropyltransferase (rxn02061_c0), EC 2.5.1.16
   S-Adenosylmethioninamine + Spermidine ⇌ H+ + 5-Methylthioadenosine + Spermine  (cytosol)
   KEGG R02869; MetaNetX MNXR96042

3. S-adenosylmethioninamine:cadaverine 3-aminopropyltransferase (rxn12049_c0), EC 2.5.1.16
   S-Adenosylmethioninamine + Cadaverine ⇌ H+ + 5-Methylthioadenosine + Aminopropylcadaverine  (cytosol)
   Genes: k141_16136_451_1293
   KEGG R08359; MetaNetX MNXR95867